One subsystem of AGORA 1.03 Actinomyces georgiae DSM 6843, a genome-scale metabolic model of Actinomyces georgiae DSM 6843: 9 reactions and 6 genes.

- H2O + 1D-myo-inositol 1-phosphate(2-) → myo-inositol + phosphate in the cytosol. Myo-Inositol 1-Phosphatase (EC 3.1.3.25), encoded by g.207006.CDS.1270.
- myo-inositol + NAD+ → 2-Inosose + H+ + NADH in the cytosol. inositol 2 dehydrogenase (EC 1.1.1.18), encoded by g.207006.CDS.196.
- 2-Inosose → D-2,3-Diketo 4-deoxy-epi-inositol + H2O in the cytosol. 2-Inosose dehydratase (EC 4.2.1.44), encoded by g.207006.CDS.931.
- D-2,3-Diketo 4-deoxy-epi-inositol + H2O → 2-deoxy-5-keto-D-gluconic acid + H+ in the cytosol. D-2,3-Diketo 4-deoxy-epi-inositol dehydratase (EC 3.7.1), encoded by g.207006.CDS.28.
- 5-Deoxy glucuronic acid ⇌ 2-deoxy-5-keto-D-gluconic acid in the cytosol. 5-deoxy-glucuronate isomerase (EC 5.3.1.-), encoded by g.207006.CDS.233.
- ATP + 2-deoxy-5-keto-D-gluconic acid → ADP + 6-phosphonato-5-dehydro-2-deoxy-D-gluconate(3-) + H+ in the cytosol. 2-Deoxy-5-Keto-D-gluconate kinase (EC 2.7.1.92), encoded by g.207006.CDS.260 and g.207006.CDS.233.
- D-2,3-Diketo 4-deoxy-epi-inositol + H2O → 5-Deoxy glucuronic acid + H+ in the cytosol. D-2,3-Dikety 4-deoxy-epi-inisitol dehydratase, encoded by g.207006.CDS.28.
- H2O + 1D-myo-inositol 3-phosphate(2-) → myo-inositol + phosphate in the cytosol. Myo-Inositol 3-Phosphatase (EC 3.1.3.25), encoded by g.207006.CDS.1270.
- H2O + 1D-myo-inositol 4-phosphate(2-) → myo-inositol + phosphate in the cytosol. Myo-Inositol 4-Phosphatase (EC 3.1.3.25), encoded by g.207006.CDS.1270.

Genes: g.207006.CDS.931, g.207006.CDS.233, g.207006.CDS.260, g.207006.CDS.28, g.207006.CDS.196, g.207006.CDS.1270

Subsystem: Inositol phosphate metabolism